Cardiolipin Biosynthesis CL(18:1(9Z)/18:0/18:0/22:5(4Z,7Z,10Z,13Z,16Z)) (SMP0652569)

Organism: Rattus norvegicus
Category: Metabolite Pathway / Metabolic
Propagated by homology from SMP0214455

Summary:
Cardiolipin (CL) is an important component of the inner mitochondrial membrane where it constitutes about 20% of the total lipid composition. It is essential for the optimal function of numerous enzymes that are involved in mitochondrial energy metabolism (Wikipedia). Cardiolipin biosynthesis occurs mainly in the mitochondria, but there also exists an alternative synthesis route for CDP-diacylglycerol that takes place in the endoplasmic reticulum. This second route may supplement this pathway. All membrane-localized enzymes are coloured dark green in the image. First, dihydroxyacetone phosphate (or glycerone phosphate) from glycolysis is used by the cytosolic enzyme glycerol-3-phosphate dehydrogenase [NAD(+)] to synthesize sn-glycerol 3-phosphate. Second, the mitochondrial outer membrane enzyme glycerol-3-phosphate acyltransferase esterifies an acyl-group to the sn-1 position of sn-glycerol 3-phosphate to form 1-acyl-sn-glycerol 3-phosphate (lysophosphatidic acid or LPA). Third, the enzyme 1-acyl-sn-glycerol-3-phosphate acyltransferase converts LPA into phosphatidic acid (PA or 1,2-diacyl-sn-glycerol 3-phosphate) by esterifying an acyl-group to the sn-2 position of the glycerol backbone. PA is then transferred to the inner mitochondrial membrane to continue cardiolipin synthesis. Fourth, magnesium-dependent phosphatidate cytidylyltransferase catalyzes the conversion of PA into CDP-diacylglycerol. Fifth, CDP-diacylglycerol--glycerol-3-phosphate 3-phosphatidyltransferase synthesizes phosphatidylglycerophosphate (PGP). Sixth, phosphatidylglycerophosphatase and protein-tyrosine phosphatase dephosphorylates PGP to form phosphatidylglycerol (PG). Last, cardiolipin synthase catalyzes the synthesis of cardiolipin by transferring a phosphatidyl group from a second CDP-diacylglycerol to PG. It requires a divalent metal cation cofactor.

References:
PMID 15057822, PMID 22673903, PMID 15489334, PMID 15632090